One subsystem of allComparisonData (diCenzo-GC/Tn-Core), a genome-scale metabolic model of an organism or community that the file does not name: 12 reactions and 10 genes.
The model file names no subsystems; reactions are grouped by the subsystem or pathway that their identifiers have in BiGG, VMH, KEGG or MetaCyc, so a group may be only a fragment of its pathway.

reaction | equation | compartment | EC | gene rule | PMID
Isocitrate:NADP+ oxidoreductase (decarboxylating) | NADP + Isocitrate ⇌ H+ + NADPH + Oxalosuccinate | cytosol | 1.1.1.42 | smc00480 | -
Oxalosuccinate:NADP+ oxidoreductase (decarboxylating) | H+ + Oxalosuccinate → CO2 + 2-Oxoglutarate | cytosol | 1.1.1.42, 4.1.1.- | smc00480 | -
2-Oxoglutarate:Thiamin diphosphate 2-oxidoreductase(decarboxylating | H+ + 2-Oxoglutarate + TPP → CO2 + 3-Carboxy-1-hydroxypropyl-ThPP | cytosol | 1.2.4.2 | smc02482 | -
3-Carboxy-1-hydroxypropyl-ThPP:lipoamde | Lipoamide + 3-Carboxy-1-hydroxypropyl-ThPP → TPP + S-Succinyldihydrolipoamide | cytosol | 1.2.4.2 | smc02482 | -
succinyl-CoA:enzyme N6-(dihydrolipoyl)lysine S-succinyltransferase | Dihydrolipoamide + Succinyl-CoA ⇌ CoA + S-Succinyldihydrolipoamide | cytosol | 2.3.1.61 | smc02483 and smc02482 | -
(S)-malate:NAD+ oxidoreductase | NAD + L-Malate ⇌ H+ + NADH + Oxaloacetate | cytosol | 1.1.1.299, 1.1.1.37 | smc02479 | -
Citrate oxaloacetate-lyase ((pro-3S)-CH2COO- -> acetyl-CoA) | Acetyl-CoA + H2O + Oxaloacetate → H+ + CoA + Citrate | cytosol | 2.3.3.1, 2.3.3.16, 2.3.3.3 | smc02087 | -
citrate hydro-lyase | Citrate ⇌ H2O + cis-Aconitate | cytosol | 4.2.1.3, 4.2.1.4 | smc03846 | -
isocitrate hydro-lyase | Isocitrate ⇌ H2O + cis-Aconitate | cytosol | 4.2.1.3 | smc03846 | -
Pyruvate:carbon-dioxide ligase (ADP-forming) | ATP + H2CO3 + Pyruvate ⇌ H+ + ADP + Phosphate + Oxaloacetate | cytosol | 6.4.1.1 | smc03895 | -
(S)-Malate hydro-lyase | L-Malate ⇌ Fumarate + H2O | cytosol | 4.2.1.2 | smc00149 | -
Succinate:CoA ligase (ADP-forming) | ATP + CoA + Succinate ⇌ ADP + Phosphate + Succinyl-CoA | cytosol | 6.2.1.5 | smc02480 and smc02481 | -

Genes: smc00480, smc02479, smc03846, smc02482, smc00149, smc02087, smc02480, smc02481, smc03895, smc02483

Subsystem: Citrate cycle (TCA cycle)